blankName (saracardoso/Metabolic_Models), a genome-scale metabolic model of Homo sapiens: subsystems with one or two reactions

- H+ + heptadecanoyl-CoA + NADPH + O2 -> (10Z)-heptadecenoyl-CoA + 2 H2O + NADP+ in the cytosol. MAR02288 (EC 1.14.19.1), encoded by SCD or SCD5.
- H+ + heptadecanoyl-CoA + NADPH + O2 -> 9-heptadecenoyl-CoA + 2 H2O + NADP+ in the cytosol. MAR02289 (EC 1.14.19.1), encoded by SCD or SCD5.
Subsystem: Fatty acid desaturation (odd-chain)

- H+ + lipoic acid + NADH -> dihydrolipoate + NAD+ in the cytosol. MAR06397 (EC 1.8.1.4), encoded by DLD. Closed in the default model.
Subsystem: Lipoic acid metabolism

- 10 CoA + 10 H2O + 10 NAD+ + 10 O2 + tricosanoyl-CoA -> 10 acetyl-CoA + 10 H+ + 10 H2O2 + 10 NADH + propanoyl-CoA in the peroxisome. MAR03056, no gene assigned. PMID 16756494. Closed in the default model.
Subsystem: Beta oxidation of odd-chain fatty acids (peroxisomal)

- 2 ATP + CO2 + H2O + NH4+ -> 2 ADP + carbamoyl-phosphate + 3 H+ + Pi in the mitochondria. Carbon-Dioxide:Ammonia Ligase (ADP-Forming, Carbamate-Phosphorylating) (EC 6.3.4.16), encoded by CPS1. PMID 15897806, 175068, 2893372, 3886433, 4347313, 7248316. Closed in the default model.
- 4-aminobutanal <-> 1-pyrroline + H2O in the cytosol. RE0691C, no gene assigned. PMID 10047787, 7040832.
Subsystem: Urea cycle

- monodehydroascorbate -> dehydroascorbic acid + H+ in the cytosol. RE2898C (EC 1.1.1.188), no gene assigned. PMID 11160563. Closed in the default model.
Subsystem: Vitamin C metabolism

- FAD + H2O -> AMP + 2 H+ + FMN in the extracellular. FAD Diphosphatase, encoded by ENPP1.
Subsystem: Vitamin B2 metabolism

- H2O + CoA -> Pi + dephospho-CoA in the extracellular. Lysosomal Acid Phosphorylase (CoA), no gene assigned. Closed in the default model.
Subsystem: CoA catabolism

- ATP + CoA + benzoate -> AMP + PPi + Benzoyl Coenzyme A in the mitochondria. Benzoyl Coenzyme A Formation, no gene assigned. PMID 20849615, 23342949.
- glycine + Benzoyl Coenzyme A -> CoA + H+ + hippurate in the mitochondria. Hippurate (Benzoylglycinate) Formation, no gene assigned. PMID 20849615, 23342949.
Subsystem: Hippurate metabolism